One subsystem of SRR9222445.asm1 (Gibbons-Lab/2021_microbiome_course_data), a genome-scale metabolic model of an organism or community that the file does not name: 18 reactions and 27 genes.
The model file names no subsystems; reactions are grouped by the subsystem or pathway that their identifiers have in BiGG, VMH, KEGG or MetaCyc, so a group may be only a fragment of its pathway.

reaction | equation | compartment | EC | gene rule | PMID
Aminopropanol dehydrogenase reversible | Aminoacetone + H+ + NADH ⇌ 1-Aminopropan-2-ol + NAD+ | cytosol | 1.1.1.75, 2.3.1.37 | k141_1084_38 | -
Aspartate kinase | L-Aspartate + ATP ⇌ 4-Phospho-L-aspartate + ADP | cytosol | 2.7.2.4 | k141_1014_13 or k141_1084_160 or k141_1147_24 or k141_960_81 | -
Aspartate-semialdehyde dehydrogenase | L-Aspartate 4-semialdehyde + NADP+ + Phosphate ⇌ 4-Phospho-L-aspartate + H+ + NADPH | cytosol | 1.2.1.11 | k141_1147_112 or k141_224_63 | -
L-allo-threonine dehydrogenase | L-Allo-threonine + NADP+ ⇌ L-2-Amino-3-oxobutanoate + H+ + NADPH | cytosol | 1.1.1.381 | k141_776_117 | -
Homoserine dehydrogenase (NADPH) | L-Homoserine + NADP+ ⇌ L-Aspartate 4-semialdehyde + H+ + NADPH | cytosol | 1.1.1.3 | k141_1014_13 or k141_1084_160 or k141_1147_24 | -
Dihydrodipicolinate synthase | L-Aspartate 4-semialdehyde + Pyruvate → 2,3-Dihydrodipicolinate + 2 H2O + H+ | cytosol | - | k141_776_387 | -
Dihydrodipicolinate reductase (NADPH) | 2,3-Dihydrodipicolinate + H+ + NADPH → NADP+ + 2,3,4,5-Tetrahydrodipicolinate | cytosol | 1.3.1.26 | k141_904_81 | -
Tetrahydrodipicolinate succinylase | H2O + Succinyl-CoA + 2,3,4,5-Tetrahydrodipicolinate → CoA + N-Succinyl-2-L-amino-6-oxoheptanedioate | cytosol | 2.3.1.117 | k141_359_286 or k141_776_512 | -
Succinyldiaminopimelate transaminase | 2-Oxoglutarate + N-Succinyl-LL-2,6-diaminoheptanedioate ⇌ L-Glutamate + N-Succinyl-2-L-amino-6-oxoheptanedioate | cytosol | 2.6.1.17 | k141_1139_27 or k141_622_117 or k141_622_70 | -
Homoserine kinase | ATP + L-Homoserine → ADP + H+ + O-Phospho-L-homoserine | cytosol | 2.7.1.39 | k141_1084_161 | -
Threonine synthase | H2O + O-Phospho-L-homoserine → Phosphate + L-Threonine | cytosol | 4.2.3.1 | k141_1084_162 | -
Threonine aldolase | L-Threonine → Acetaldehyde + Glycine | cytosol | 4.1.2.48, 4.1.2.5 | k141_224_140 or k141_776_100 | -
Phospho-L-threonine phosphatase (periplasmic) | H2O + L-Threonine O-3-phosphate → Phosphate + L-Threonine | periplasm | 3.1.3 | k141_220_7 or k141_622_134 | -
Succinyl-diaminopimelate desuccinylase | H2O + N-Succinyl-LL-2,6-diaminoheptanedioate → LL-2,6-Diaminoheptanedioate + Succinate | cytosol | 3.5.1.18 | k141_1147_12 or k141_776_378 | -
Diaminopimelate epimerase | LL-2,6-Diaminoheptanedioate ⇌ Meso-2,6-Diaminoheptanedioate | cytosol | 5.1.1.7 | k141_359_38 | -
Diaminopimelate decarboxylase | Meso-2,6-Diaminoheptanedioate + H+ → CO2 + L-Lysine | cytosol | 4.1.1.20 | k141_1062_129 or k141_960_60 | -
Lysine decarboxylase | H+ + L-Lysine → 1,5-Diaminopentane + CO2 | cytosol | 4.1.1.18 | k141_830_82 | -
L-allo-Threonine Aldolase | L-Allo-threonine → Acetaldehyde + Glycine | cytosol | - | k141_224_140 or k141_776_100 | -

Subsystem: Threonine and Lysine Metabolism